One subsystem of Acidaminococcus intestini RyC MR95 (petemeng/metagenomics-best-practices), a genome-scale metabolic model of Acidaminococcus intestini: 3 reactions and 3 genes.
The model file names no subsystems; reactions are grouped by the subsystem or pathway that their identifiers have in BiGG, VMH, KEGG or MetaCyc, so a group may be only a fragment of its pathway.

1. dihydroneopterin aldolase, EC 4.1.2.25
   Dihydroneopterin -> 2-Amino-4-hydroxy-6-hydroxymethyl-7,8-dihydropteridine + glycolaldehyde  (cytosol)
   Genes: 568816.4.1417_8.peg

2. dihydropteroate synthase, EC 2.5.1.15
   2-Amino-4-hydroxy-6-hydroxymethyl-7,8-dihydropteridine + 4-Aminobenzoate -> Dihydropteroate + H2O  (cytosol)
   Genes: 568816.8.peg.1442

3. Formamidopyrimidine Nucleoside Triphosphate 7, 8-8, 9-Dihydrolase, EC 3.5.4.16
   Formamidopyrimidine nucleoside triphosphate + H2O -> 2,5-Diaminopyrimidine nucleoside triphosphate + Formate + H+  (cytosol)
   Genes: 568816.8.peg.1443

Genes: 568816.4.1417_8.peg, 568816.8.peg.1442, 568816.8.peg.1443

Subsystem: Folate biosynthesis